Path2Models BMID000000142718: Selenocompound metabolism
Organism: Cylindrospermum stagnale PCC 7417
7 reactions and 5 genes.
The model assigns no subsystems; reactions are grouped by the KEGG pathway of their KEGG reaction, so a group may be only a fragment of its pathway. Arrows are two-way because the pipeline did not curate directions.

1. Hydrogen selenide:NADP+ oxidoreductase (MNXR15372_i), EC 1.8.1.2, 1.8.1.9
   2 H(+) + 3 H2O + 3 NADP(+) + hydrogen selenide <-> 5 H(+) + selenous acid + 3 NADPH  (intracellular)
   Genes: Cylst_2766
   KEGG R03596

2. L-selenocysteine selenide-lyase (L-alanine-forming) (MNXR57189_i), EC 4.4.1.16
   H(+) + L-alanine zwitterion + an oxidized electron acceptor + hydrogen selenide <-> AH2 + L-selenocysteine zwitterion  (intracellular)
   Genes: Cylst_6031
   KEGG R03599

3. ATP:selenate adenylyltransferase (MNXR55908_i), EC 2.7.7.4
   2 H(+) + selenic acid + ATP <-> 2 H(+) + diphosphate(3-) + adenosine 5'-phosphoselenate  (intracellular)
   Genes: Cylst_3463
   KEGG R04929

4. Selenomethionine:tRNAMet ligase (AMP-forming) (MNXR59708_i), EC 6.1.1.10
   diphosphate(3-) + AMP + Sem-tRNA(Met) <-> L-selenomethionine + ATP + tRNA(Met)  (intracellular)
   Genes: Cylst_5817
   KEGG R04773

5. 5-methyltetrahydropteroyltri-L-glutamate:L-selenohomocysteine Se-methyltransferase (MNXR61122_i), EC 2.1.1.13, 2.1.1.14
   5 H(+) + L-selenomethionine + tetrahydropteroyltri-L-glutamate(4-) <-> 5 H(+) + selenohomocysteine + 5-methyltetrahydropteroyltri-L-glutamate(4-)  (intracellular)
   Genes: Cylst_5636
   KEGG R09365

6. Se-methyl-L-selenocysteine methaneselenol-lyase (deaminating; pyruvate-forming) (MNXR61123_i), EC 4.4.1.16
   H2O + Se-methyl-L-selenocysteine zwitterion <-> NH4(+) + pyruvate + methylselenol  (intracellular)
   Genes: Cylst_6031
   KEGG R09366

7. methaneselenol:NADP+ oxidoreductase (MNXR61128_i), EC 1.8.1.9
   2 H2O + 2 NADP(+) + methylselenol <-> 2 H(+) + Methylselenic acid + 2 NADPH  (intracellular)
   Genes: Cylst_2766
   KEGG R09372

Genes: Cylst_2766, Cylst_5817, Cylst_6031, Cylst_3463, Cylst_5636